One subsystem of Oleispira_sp_MAG_02_testmultiplegenomes (TheMEMOLab/SalmonMicrobialGenomeAtlas_SMGA), a genome-scale metabolic model of an organism or community that the file does not name: 3 reactions and 13 genes.

1. (S)-3-Hydroxybutanoyl-coa[c] 3-epimerase
   (S)-3-hydroxybutanoyl-CoA(4-) ⇌ (R)-3-hydroxybutanoyl-CoA(4-)  (cytosol)
   Genes: Oleispira_sp._MAG_02__testmultiplegenomes.RAST.CDS.97 or Oleispira_sp._MAG_02__testmultiplegenomes.RAST.CDS.359

2. acyl-CoA dehydrogenase (butanoyl-CoA), EC 1.3.3.6, 1.3.8.1, 1.3.8.7
   Butanoyl-CoA + FAD ⇌ crotonoyl-CoA(4-) + FADH2  (cytosol)
   Genes: Oleispira_sp._MAG_02__testmultiplegenomes.RAST.CDS.896 or (Oleispira_sp._MAG_02__testmultiplegenomes.RAST.CDS.710 or Oleispira_sp._MAG_02__testmultiplegenomes.RAST.CDS.470 or Oleispira_sp._MAG_02__testmultiplegenomes.RAST.CDS.1653 or Oleispira_sp._MAG_02__testmultiplegenomes.RAST.CDS.1847 or Oleispira_sp._MAG_02__testmultiplegenomes.RAST.CDS.1710 or Oleispira_sp._MAG_02__testmultiplegenomes.RAST.CDS.733 or Oleispira_sp._MAG_02__testmultiplegenomes.RAST.CDS.1188 or Oleispira_sp._MAG_02__testmultiplegenomes.RAST.CDS.739) or Oleispira_sp._MAG_02__testmultiplegenomes.RAST.CDS.1822 or Oleispira_sp._MAG_02__testmultiplegenomes.RAST.CDS.17

3. glutaryl-CoA dehydrogenase
   FAD + glutaryl-CoA(5-) + H+ → crotonoyl-CoA(4-) + CO2 + FADH2  (cytosol)
   Genes: Oleispira_sp._MAG_02__testmultiplegenomes.RAST.CDS.739 or Oleispira_sp._MAG_02__testmultiplegenomes.RAST.CDS.1188 or Oleispira_sp._MAG_02__testmultiplegenomes.RAST.CDS.1710 or Oleispira_sp._MAG_02__testmultiplegenomes.RAST.CDS.1847 or Oleispira_sp._MAG_02__testmultiplegenomes.RAST.CDS.733 or Oleispira_sp._MAG_02__testmultiplegenomes.RAST.CDS.1653 or Oleispira_sp._MAG_02__testmultiplegenomes.RAST.CDS.470 or Oleispira_sp._MAG_02__testmultiplegenomes.RAST.CDS.710

Genes: Oleispira_sp._MAG_02__testmultiplegenomes.RAST.CDS.97, Oleispira_sp._MAG_02__testmultiplegenomes.RAST.CDS.359, Oleispira_sp._MAG_02__testmultiplegenomes.RAST.CDS.896, Oleispira_sp._MAG_02__testmultiplegenomes.RAST.CDS.710, Oleispira_sp._MAG_02__testmultiplegenomes.RAST.CDS.470, Oleispira_sp._MAG_02__testmultiplegenomes.RAST.CDS.1653, Oleispira_sp._MAG_02__testmultiplegenomes.RAST.CDS.1847, Oleispira_sp._MAG_02__testmultiplegenomes.RAST.CDS.1710, Oleispira_sp._MAG_02__testmultiplegenomes.RAST.CDS.733, Oleispira_sp._MAG_02__testmultiplegenomes.RAST.CDS.1188, Oleispira_sp._MAG_02__testmultiplegenomes.RAST.CDS.739, Oleispira_sp._MAG_02__testmultiplegenomes.RAST.CDS.1822, Oleispira_sp._MAG_02__testmultiplegenomes.RAST.CDS.17

Subsystem: Butanoate metabolism